MEint2297_SEED_model (joshamilton/Hamilton_acI_2017): Riboflavin metabolism
Organism: an organism or community that the file does not name
8 reactions and 5 genes.
The model file names no subsystems; reactions are grouped by the subsystem or pathway that their identifiers have in BiGG, VMH, KEGG or MetaCyc, so a group may be only a fragment of its pathway.

- 5-Amino-6--5-phosphoribitylaminouracil + NADP <-> H+ + 5-Amino-6--5-phosphoribosylaminouracil + NADPH in the cytosol_0. 5-amino-6-(5-phosphoribitylamino)uracil:NADP+ 1'-oxidoreductase (EC 1.1.1.193), encoded by MEint2297_CDS_1876.
- 3 H2O + GTP -> 2,5-Diamino-6-(5'-phosphoribosylamino)-4-pyrimidineone + H+ + PPi + Formate in the cytosol_0. GTP 7,8-8,9-dihydrolase (pyrophosphate-forming) (EC 3.5.4.25), encoded by MEint2297_CDS_1874.
- 2,5-Diamino-6-(5'-phosphoribosylamino)-4-pyrimidineone + H+ + H2O -> 5-Amino-6--5-phosphoribosylaminouracil + NH3 in the cytosol_0. 2,5-Diamino-6-hydroxy-4-(5-phosphoribosylamino)-pyrimidine (EC 3.5.4.26), encoded by MEint2297_CDS_1876 and MEint2297_CDS_1876.
- D-Ribulose5-phosphate -> H+ + 3-4-dihydroxy-2-butanone4-phosphate + Formate in the cytosol_0. 3,4-Dihydroxy-2-butanone 4-phosphate synthase (EC 4.1.99.12), encoded by MEint2297_CDS_1874 and MEint2297_CDS_1874.
- 4--1-D-Ribitylamino-5-aminouracil + 3-4-dihydroxy-2-butanone4-phosphate <-> 6-7-Dimethyl-8--1-D-ribityllumazine + H+ + 2 H2O + Phosphate in the cytosol_0. 6,7-Dimethyl-8-(1-D-ribityl)lumazine:6,7-dimethyl-8-(1-D-ribityl) (EC 2.5.1.9), encoded by MEint2297_CDS_1873.
- 2 6-7-Dimethyl-8--1-D-ribityllumazine -> 4--1-D-Ribitylamino-5-aminouracil + Riboflavin in the cytosol_0. 6,7-Dimethyl-8-(1-D-ribityl)lumazine:6,7-dimethyl-8-(1-D-ribityl) (EC 2.5.1.9), encoded by MEint2297_CDS_1875.
- ATP + Riboflavin <-> FMN + ADP in the cytosol_0. ATP:riboflavin 5'-phosphotransferase (EC 2.7.1.26), encoded by MEint2297_CDS_2343 and MEint2297_CDS_2343.
- ATP + FMN -> FAD + PPi in the cytosol_0. ATP:FMN adenylyltransferase (EC 2.7.7.2), encoded by MEint2297_CDS_2343 and MEint2297_CDS_2343.

Genes: MEint2297_CDS_1875, MEint2297_CDS_1876, MEint2297_CDS_2343, MEint2297_CDS_1874, MEint2297_CDS_1873